E. coli iJR904 (bioasp/meneco-pp): genome-scale metabolic model of an organism or community that the file does not name
File 1550.sbml in the GitHub repository bioasp/meneco-pp.

The model has 1776 reactions, 2129 metabolites and 0 genes. Metabolites by compartment: cytosol 1039, periplasm 442, extraorganism 324, boundary 324.
The model file names no subsystems; reactions are grouped by the subsystem or pathway that their identifiers have in BiGG, VMH, KEGG or MetaCyc, so a group may be only a fragment of its pathway.

Subsystems (reactions, genes):
- Transport, Inner Membrane: 232, 0
- Transport, Outer Membrane Porin: 173, 0
- Glycerophospholipid metabolism: 162, 0
- Cofactor and Prosthetic Group Biosynthesis: 149, 0
- Alternate Carbon Metabolism: 134, 0
- Exchange and demand reactions: 125, 0
- Exchange/demand reaction: 111, 0
- Nucleotide Salvage Pathway: 92, 0
- Cell Envelope Biosynthesis: 91, 0
- Inorganic Ion Transport and Metabolism: 72, 0
- Lipopolysaccharide Biosynthesis / Recycling: 47, 0
- Transport, Outer Membrane: 35, 0
- Oxidative Phosphorylation: 34, 0
- Arginine and proline metabolism: 33, 0
- Membrane Lipid Metabolism: 31, 0
- Murein Recycling: 28, 0
- Purine and Pyrimidine Biosynthesis: 17, 0
- Glycolysis / Gluconeogenesis: 15, 0
- Valine, leucine, and isoleucine metabolism: 14, 0
- Tyrosine, Tryptophan, and Phenylalanine Metabolism: 13, 0
- Glycine and Serine Metabolism: 13, 0
- Citric Acid Cycle: 12, 0
- tRNA charging: 12, 0
- Threonine and Lysine Metabolism: 12, 0
- Cysteine Metabolism: 10, 0
- Pentose phosphate pathway: 10, 0
- Methionine Metabolism: 9, 0
- Nitrogen metabolism: 8, 0
- Methylglyoxal Metabolism: 7, 0
- Murein Biosynthesis: 7, 0
- Pyruvate metabolism: 6, 0
- Transport: 6, 0
- Alanine and Aspartate Metabolism: 6, 0
- Reactions with no subsystem: 6, 0
- Anaplerotic Reactions: 6, 0
- Histidine metabolism: 5, 0
- Transport, periplasmatic: 4, 0
- Folate Metabolism: 4, 0
- Glutamate metabolism: 3, 0
- Glyoxylate Metabolism: 3, 0
- Alternate Carbon: 2, 0
- Biomass and maintenance functions: 2, 0
- Respiration: 2, 0
- Benzoate degradation: 1, 0
- Glycine, serine and threonine metabolism: 1, 0
- Alternate Carbon and Nitrogen source, Amines and Polyamines Metabolism: 1, 0
- ROS Detoxification: 1, 0
- Other Amino Acid Metabolism: 1, 0
- Sulfite metabolism: 1, 0
- Iron uptake and metabolism: 1, 0
- Glutathione metabolism: 1, 0
- Butanoate metabolism: 1, 0
- Selenoamino acid metabolism: 1, 0
- Sulfur metabolism: 1, 0
- Cofactor and Prosthetic Group Metabolism: 1, 0
- Glycine, serine, alanine, and threonine metabolism: 1, 0